Lactobacillus crispatus strain VMC4 (Tjmoutinho/Lactobacillus): Vitamin B6 metabolism
Organism: Lactobacillus crispatus
6 reactions and 4 genes.
The model file names no subsystems; reactions are grouped by the subsystem or pathway that their identifiers have in BiGG, VMH, KEGG or MetaCyc, so a group may be only a fragment of its pathway.

1. D-erythrose 4-phosphate:NAD+ oxidoreductase, EC 1.2.1.72
   H2O + NAD + D-Erythrose4-phosphate → NADH + 2 H+ + 4-Phosphoerythronate  (cytosol)
   Genes: 47770_._29_._peg_._153

2. ATP:pyridoxal 5'-phosphotransferase, EC 2.7.1.35
   ATP + Pyridoxal ⇌ ADP + Pyridoxal phosphate + H+  (cytosol)
   Genes: 47770_._29_._peg_._1495 or 47770_._29_._peg_._1880

3. O-Phospho-4-hydroxy-L-threonine phospho-lyase (adding water), EC 4.2.3.1
   H2O + 4-(Phosphonooxy)-threonine → Phosphate + 4-Hydroxy-L-threonine  (cytosol)
   Genes: 47770_._29_._peg_._1882

4. ATP:pyridoxine 5'-phosphotransferase, EC 2.7.1.-, 2.7.1.35
   ATP + Pyridoxol ⇌ ADP + H+ + Pyridoxine phosphate  (cytosol)
   Genes: 47770_._29_._peg_._1495 or 47770_._29_._peg_._1880

5. ATP:pyridoxal 5'-phosphotransferase, EC 2.7.1.35
   ATP + PM ⇌ ADP + H+ + Pyridoxamine phosphate  (cytosol)
   Genes: 47770_._29_._peg_._1495 or 47770_._29_._peg_._1880

6. Pyridoxal 5-phosphate synthase
   L-Glutamine + Glyceraldehyde3-phosphate + D-Ribulose5-phosphate → 3 H2O + Phosphate + Pyridoxal phosphate + L-Glutamate + H+  (cytosol)